# De Novo Triacylglycerol Biosynthesis TG(20:5(5Z,8Z,11Z,14Z,17Z)/22:0/22:2(13Z,16Z)) (SMP0092217, PW093238)

Organism: Rattus norvegicus
Category: Metabolic

## Description
A triglyceride (TG, triacylglycerol, TAG, or triacylglyceride) is an ester derived from glycerol and three fatty acids. Triglycerides are the main constituents of body fat in humans and other animals, as well as vegetable fat. They are also present in the blood to enable the bidirectional transference of adipose fat and blood glucose from the liver, and are a major component of human skin oils (Wikipedia). De novo biosynthesis of triglycerides is also known as the phosphatidic acid pathway, and it is mainly associated with the liver and adipose tissue. All membrane-localized enzymes are coloured dark green in the image. First, dihydroxyacetone phosphate (or glycerone phosphate) from glycolysis is used by the cytosolic enzyme glycerol-3-phosphate dehydrogenase [NAD(+)] to synthesize sn-glycerol 3-phosphate. Second, the mitochondrial outer membrane enzyme glycerol-3-phosphate acyltransferase esterifies an acyl-group to the sn-1 position of sn-glycerol 3-phosphate to form 1-acyl-sn-glycerol 3-phosphate (lysophosphatidic acid or LPA). The next three steps are localized to the endoplasmic reticulum membrane. The enzyme 1-acyl-sn-glycerol-3-phosphate acyltransferase converts LPA into phosphatidic acid (1,2-diacyl-sn-glycerol 3-phosphate) by esterifying an acyl-group to the sn-2 position of the glycerol backbone. Next, magnesium-dependent phosphatidate phosphatase catalyzes the conversion of phosphatidic acid into diacylglycerol. Last, the enzyme diacylglycerol O-acyltransferase synthesizes triacylglycerol from diacylglycerol and a fatty acyl-CoA.

## Reactions
1. NADH + Dihydroxyacetone phosphate + Hydrogen Ion => NAD + Glycerol 3-phosphate; enzyme: Glycerol-3-phosphate dehydrogenase [NAD(+)], cytoplasmic (Gpd1l)
2. Eicosapentaenoyl-CoA + Glycerol 3-phosphate => Coenzyme A + LPA(20:5(5Z,8Z,11Z,14Z,17Z)/0:0); enzyme: Glycerol-3-phosphate acyltransferase 2, mitochondrial (Gpat2)
3. Transport: LPA(20:5(5Z,8Z,11Z,14Z,17Z)/0:0) [Mitochondrial Outer Membrane] => LPA(20:5(5Z,8Z,11Z,14Z,17Z)/0:0) [Endoplasmic Reticulum Membrane]
4. Docosanoyl-CoA + LPA(20:5(5Z,8Z,11Z,14Z,17Z)/0:0) => Coenzyme A + PA(20:5(5Z,8Z,11Z,14Z,17Z)/22:0); enzyme: 1-acylglycerol-3-phosphate O-acyltransferase 1
5. Water + PA(20:5(5Z,8Z,11Z,14Z,17Z)/22:0) => DG(20:5(5Z,8Z,11Z,14Z,17Z)/22:0/0:0) + Phosphate; enzyme: Lipin 2
6. DG(20:5(5Z,8Z,11Z,14Z,17Z)/22:0/0:0) + Docosadienoyl-CoA => Coenzyme A + TG(20:5(5Z,8Z,11Z,14Z,17Z)/22:0/22:2(13Z,16Z)); enzyme: Diacylglycerol O-acyltransferase (Dgat1)

## Linked pathways
Glycolysis via Dihydroxyacetone phosphate

## Proteins
Glycerol-3-phosphate dehydrogenase [NAD(+)] (Gpd1l, D3ZAP9); Glycerol-3-phosphate acyltransferase 2, mitochondrial (Gpat2, D3ZI76); 1-acylglycerol-3-phosphate O-acyltransferase 1; Lipin 2; Diacylglycerol O-acyltransferase 1 (Dgat1, Q9ERM3)

## Metabolites
Coenzyme A; DG(20:5(5Z,8Z,11Z,14Z,17Z)/22:0/0:0); Dihydroxyacetone phosphate; Docosadienoyl-CoA; Docosanoyl-CoA; Eicosapentaenoyl-CoA; Glycerol 3-phosphate; Hydrogen Ion; LPA(20:5(5Z,8Z,11Z,14Z,17Z)/0:0); NAD; NADH; PA(20:5(5Z,8Z,11Z,14Z,17Z)/22:0); Phosphate; TG(20:5(5Z,8Z,11Z,14Z,17Z)/22:0/22:2(13Z,16Z)); Water